Lysine biosynthesis - Burkholderia mallei FMH 23344
KEGG pathway bmaf00300
Organism: Burkholderia mallei FMH 23344 (Prokaryotes > Bacteria > Betaproteobacteria > Burkholderia)
Genes are placed on KEGG's reference pathway by orthology. The organism may not use every step.
Class: Metabolism > Amino acid metabolism

Lysine biosynthesis, succinyl-DAP pathway, aspartate => lysine (module M00016, complete in this genome)
Step 1: L-Aspartate => 4-Phospho-L-aspartate. ATP + L-Aspartate <=> ADP + 4-Phospho-L-aspartate (R00480, EC 2.7.2.4). Catalysed by aspartate kinase: DM51_1344.
Step 2: 4-Phospho-L-aspartate => L-Aspartate 4-semialdehyde. L-Aspartate 4-semialdehyde + Orthophosphate + NADP+ <=> 4-Phospho-L-aspartate + NADPH + H+ (R02291, EC 1.2.1.11). Catalysed by aspartate-semialdehyde dehydrogenase: asd (DM51_3420).
Step 3: L-Aspartate 4-semialdehyde => (2S,4S)-4-Hydroxy-2,3,4,5-tetrahydrodipicolinate. L-Aspartate 4-semialdehyde + Pyruvate <=> (2S,4S)-4-Hydroxy-2,3,4,5-tetrahydrodipicolinate + H2O (R10147, EC 4.3.3.7). Catalysed by 4-hydroxy-tetrahydrodipicolinate synthase: DM51_1627, dapA (DM51_1364).
Step 4: (2S,4S)-4-Hydroxy-2,3,4,5-tetrahydrodipicolinate => 2,3,4,5-Tetrahydrodipicolinate. 2,3,4,5-Tetrahydrodipicolinate + NAD+ + H2O <=> (2S,4S)-4-Hydroxy-2,3,4,5-tetrahydrodipicolinate + NADH + H+ (R04198, EC 1.17.1.8). Catalysed by 4-hydroxy-tetrahydrodipicolinate reductase: dapB (DM51_2092). Alternatively: 2,3,4,5-Tetrahydrodipicolinate + NADP+ + H2O <=> (2S,4S)-4-Hydroxy-2,3,4,5-tetrahydrodipicolinate + NADPH + H+ (R04199, EC 1.17.1.8). Catalysed by 4-hydroxy-tetrahydrodipicolinate reductase: dapB.
Step 5: 2,3,4,5-Tetrahydrodipicolinate => N-Succinyl-2-L-amino-6-oxoheptanedioate. Succinyl-CoA + 2,3,4,5-Tetrahydrodipicolinate + H2O <=> CoA + N-Succinyl-2-L-amino-6-oxoheptanedioate (R04365, EC 2.3.1.117). Catalysed by 2,3,4,5-tetrahydropyridine-2,6-dicarboxylate N-succinyltransferase: dapD (DM51_1266).
Step 6: N-Succinyl-2-L-amino-6-oxoheptanedioate <=> N-Succinyl-LL-2,6-diaminoheptanedioate. N-Succinyl-LL-2,6-diaminoheptanedioate + 2-Oxoglutarate <=> N-Succinyl-2-L-amino-6-oxoheptanedioate + L-Glutamate (R04475, EC 2.6.1.17). Catalysed by acetylornithine/N-succinyldiaminopimelate aminotransferase: argD (DM51_1637), DM51_432; N-succinyldiaminopimelate aminotransferase: dapC (DM51_1265).
Step 7: N-Succinyl-LL-2,6-diaminoheptanedioate => LL-2,6-Diaminoheptanedioate. N-Succinyl-LL-2,6-diaminoheptanedioate + H2O <=> Succinate + LL-2,6-Diaminoheptanedioate (R02734, EC 3.5.1.18). Catalysed by succinyl-diaminopimelate desuccinylase: dapE (DM51_1268).
Step 8: LL-2,6-Diaminoheptanedioate <=> meso-2,6-Diaminoheptanedioate (R02735, EC 5.1.1.7). Catalysed by diaminopimelate epimerase: dapF (DM51_2855).
Step 9: meso-2,6-Diaminoheptanedioate => L-Lysine. meso-2,6-Diaminoheptanedioate <=> L-Lysine + CO2 (R00451, EC 4.1.1.20). Catalysed by diaminopimelate decarboxylase: lysA (DM51_2384), DM51_5093, DM51_2755.

Further reactions
2-Oxoadipate <=> L-2-Aminoadipate. L-2-Aminoadipate + 2-Oxoglutarate <=> 2-Oxoadipate + L-Glutamate (R01939, EC 2.6.1.39). Catalysed by 2-aminoadipate transaminase: DM51_1622, DM51_4478.
meso-2,6-Diaminoheptanedioate => UDP-N-acetylmuramoyl-L-alanyl-gamma-D-glutamyl-meso-2,6-diaminopimelate. ATP + UDP-N-acetylmuramoyl-L-alanyl-D-glutamate + meso-2,6-Diaminoheptanedioate <=> ADP + Orthophosphate + UDP-N-acetylmuramoyl-L-alanyl-gamma-D-glutamyl-meso-2,6-diaminopimelate (R02788, EC 6.3.2.13). Catalysed by UDP-N-acetylmuramoyl-L-alanyl-D-glutamate--2,6-diaminopimelate ligase: murE (DM51_2191).
UDP-N-acetylmuramoyl-L-alanyl-gamma-D-glutamyl-meso-2,6-diaminopimelate => UDP-N-acetylmuramoyl-L-alanyl-D-glutamyl-6-carboxy-L-lysyl-D-alanyl-D-alanine. ATP + UDP-N-acetylmuramoyl-L-alanyl-gamma-D-glutamyl-meso-2,6-diaminopimelate + D-Alanyl-D-alanine <=> ADP + Orthophosphate + UDP-N-acetylmuramoyl-L-alanyl-D-glutamyl-6-carboxy-L-lysyl-D-alanyl-D-alanine (R04617, EC 6.3.2.10). Catalysed by UDP-N-acetylmuramoyl-tripeptide--D-alanyl-D-alanine ligase: murF (DM51_2190).
L-Homoserine <=> L-Aspartate 4-semialdehyde. L-Homoserine + NAD+ <=> L-Aspartate 4-semialdehyde + NADH + H+ (R01773, EC 1.1.1.3). Catalysed by homoserine dehydrogenase: DM51_1098.
L-Homoserine <=> L-Aspartate 4-semialdehyde. L-Homoserine + NADP+ <=> L-Aspartate 4-semialdehyde + NADPH + H+ (R01775, EC 1.1.1.3). Catalysed by homoserine dehydrogenase: DM51_1098.

Modules complete in this genome
Lysine biosynthesis, succinyl-DAP pathway, aspartate => lysine (M00016)
